YL45 (AGStecher/OMM12-Resource): 6-hydroxymethyl-dihydropterin diphosphate biosynthesis IV (Plasmodium)
Organism: Turicimonas muris
5 reactions and 1 gene.

- H2O + GTP => 2 H+ + Formate + 7,8-Dihydroneopterin 3'-triphosphate in the cytosol. GTP 7,8-8,9-dihydrolase (EC 3.5.4.16), encoded by QQQ95758_1. KEGG R00424; MetaNetX MNXR100453.
- H2O + Formamidopyrimidine nucleoside triphosphate <=> H+ + Formate + 2,5-Diaminopyrimidine nucleoside triphosphate in the cytosol. formamidopyrimidine nucleoside triphosphate amidohydrolase (EC 3.5.4.16), encoded by QQQ95758_1. MetaNetX MNXR105382.
- 2,5-Diaminopyrimidine nucleoside triphosphate <=> 2,5-Diamino-6-(5'-triphosphoryl-3',4'-trihydroxy-2'-oxopentyl)- amino-4-oxopyrimidine in the cytosol. 2,5-Diaminopyrimidine nucleoside triphosphate mutase (EC 3.5.4.16), encoded by QQQ95758_1. KEGG R05048; MetaNetX MNXR105383.
- 2,5-Diamino-6-(5'-triphosphoryl-3',4'-trihydroxy-2'-oxopentyl)- amino-4-oxopyrimidine => H2O + 7,8-Dihydroneopterin 3'-triphosphate in the cytosol. 2-Amino-4-hydroxy-6-(erythro-1,2,3-trihydroxypropyl) dihydropteridine triphosphate hydrolase (EC 3.5.4.16), encoded by QQQ95758_1. KEGG R04639; MetaNetX MNXR105370.
- H2O + GTP => H+ + Formamidopyrimidine nucleoside triphosphate in the cytosol. GTP 8,9-hydrolase (EC 3.5.4.16), encoded by QQQ95758_1. MetaNetX MNXR105308.